Citrate cycle (TCA cycle) in Arabidopsis thaliana
Subsystem of Published model AraGEM, a genome-scale metabolic model of Arabidopsis thaliana. It holds 18 reactions and 31 genes.
The model file names no subsystems; reactions are grouped by the subsystem or pathway that their identifiers have in BiGG, VMH, KEGG or MetaCyc, so a group may be only a fragment of its pathway.

reaction | equation | compartment | EC | gene rule | PMID
malate dehydrogenase, cytosolic, putative | NAD+ + (S)-Malate_c <-> H+_c + NADH + Oxaloacetate_c | cytosol | - | c-NAD-MDH1 or mMDH1 or PMDH1 or mMDH2 or MDH or PMDH2 or c-NAD-MDH2 or c-NAD-MDH3 or AT5G58330 | -
malate dehydrogenase [NAD], mitochondrial | NAD+ + (S)-Malate_m <-> H+_m + NADH + Oxaloacetate_m | mitochondrion | - | c-NAD-MDH1 or mMDH1 or PMDH1 or mMDH2 or MDH or PMDH2 or c-NAD-MDH2 or c-NAD-MDH3 or AT5G58330 | -
isocitrate dehydrogenase subunit 2 / NAD+ isocitrate dehydrogenase subunit 2, mitochondrial | Isocitrate + NAD+ <-> 2-Oxoglutarate_m + CO2_m + H+_m + NADH | mitochondrion | - | - | -
2-oxoglutarate dehydrogenase E1 component, putative / oxoglutarate decarboxylase, putative / alpha-ketoglutaric dehydrogenase, putative | 2-Oxoglutarate_m + Thiamin diphosphate_m -> 3-Carboxy-1-hydroxypropyl-ThPP + CO2_m | mitochondrion | - | AT3G55410 or AT5G65750 | -
2-oxoglutarate dehydrogenase E1 component, putative / oxoglutarate decarboxylase, putative / alpha-ketoglutaric dehydrogenase, putative | 3-Carboxy-1-hydroxypropyl-ThPP + Enzyme N6-(lipoyl)lysine -> Thiamin diphosphate_m + [Dihydrolipoyllysine-residue succinyltransferase]S-succinyldihydrolipoyllysine | mitochondrion | - | AT3G55410 or AT5G65750 | -
2-oxoacid dehydrogenase family protein | Succinyl-CoA <-> CoA_m + [Dihydrolipoyllysine-residue succinyltransferase]S-succinyldihydrolipoyllysine | mitochondrion | - | AT4G26910 or AT5G55070 | -
succinyl-CoA synthetase | ATP_m + CoA_m + Succinate_m <-> ADP_m + Orthophosphate_m + Succinyl-CoA | mitochondrion | - | AT2G20420 or AT5G08300 or AT5G23250 | -
2-oxoglutarate synthase | CO2_m + Reduced ferredoxin + Succinyl-CoA -> 2-Oxoglutarate_m + CoA_m + Oxidized ferredoxin | mitochondrion | - | - | -
citrate synthase, mitochondrial, putative | Acetyl-CoA + H2O_m + Oxaloacetate_m -> Citrate_m + CoA_m | mitochondrion | - | - | -
malate dehydrogenase, glyoxysomal, putative | NAD+_x + (S)-Malate_x <-> H+_x + NADH_x + Oxaloacetate_x | peroxisome | - | c-NAD-MDH1 or mMDH1 or PMDH1 or mMDH2 or MDH or PMDH2 or c-NAD-MDH2 or c-NAD-MDH3 or AT5G58330 | -
citrate synthase, glyoxysomal, putative | Acetyl-CoA + H2O_x + Oxaloacetate_x -> Citrate_x + CoA_x | peroxisome | - | - | -
aconitate hydratase, cytoplasmic, putative / citrate hydro-lyase/aconitase, putative | Citrate_x <-> H2O_x + cis-Aconitate | peroxisome | - | - | -
aconitate hydratase, cytoplasmic, putative / citrate hydro-lyase/aconitase, putative | H2O_x + cis-Aconitate <-> Isocitrate_x | peroxisome | - | ACO3 or ACO2 or ACO1 | -
malate dehydrogenase [NAD], chloroplast (MDH) | NAD+ + (S)-Malate_p <-> H+_p + NADH + Oxaloacetate_p | plastid | - | c-NAD-MDH1 or mMDH1 or PMDH1 or mMDH2 or MDH or PMDH2 or c-NAD-MDH2 or c-NAD-MDH3 or AT5G58330 | -
ATP-citrate synthase, putative / ATP-citrate (pro-S-)-lyase, putative / citrate cleavage enzyme, putative | ATP_c + Citrate_c + CoA_c -> ADP_c + Acetyl-CoA + Orthophosphate_c + Oxaloacetate_c | cytosol | - | ACLA-3 or ACLA-1 or ACLA-2 or ACLB-1 or ACLB-2 | -
fumarate hydratase, putative / fumarase, putative | (S)-Malate_m <-> Fumarate + H2O_m | mitochondrion | - | FUM1 or FUM2 | -
succinate dehydrogenase [ubiquinone] flavoprotein subunit, mitochondrial, putative / flavoprotein subunit of complex II, putative | Succinate + Ubiquinone <-> Fumarate + Ubiquinol | plastid | - | SDH1-2 or SDH2-1 or SDH2-2 or SDH2-3 or SDH1-1 | -
pyruvate carboxylase | ATP_c + HCO3- + Pyruvate_c -> ADP_c + Orthophosphate_c + Oxaloacetate_c | cytosol | - | - | -